Glycerophospholipid metabolism in Escherichia fergusonii (strain ATCC 35469 / DSM 13698 / CDC 0568-73)
Subsystem of Path2Models BMID000000141361, a genome-scale metabolic model of Escherichia fergusonii (strain ATCC 35469 / DSM 13698 / CDC 0568-73). It holds 30 reactions and 51 genes.
The model assigns no subsystems; reactions are grouped by the KEGG pathway of their KEGG reaction, so a group may be only a fragment of its pathway. Arrows are two-way because the pipeline did not curate directions.

reaction | equation | compartment | EC | gene rule | PMID
CDP-diacylglycerol:L-serine 3-phosphatidyltransferase | H(+) + CMP + 3-sn-phosphatidyl-L-serine ⇌ a CDP-diacylglycerol + L-serine | intracellular | 2.7.8.8 | EFER_0488 or MetaCyc_GJJM_481_MONOMER | -
CTP:phosphatidate cytidyltransferase | H(+) + diphosphate(3-) + a CDP-diacylglycerol ⇌ H(+) + a 1,2-diacylglycerol-3-phosphate + CTP(3-) | intracellular | 2.7.7.41 | EFER_0197 or EFER_1592 or MetaCyc_GJJM_197_MONOMER | -
acyl-CoA:1-acyl-sn-glycerol-3-phosphate 2-O-acyltransferase | a 1,2-diacylglycerol-3-phosphate + CoA ⇌ 1-acyl-sn-glycerol 3-phosphate + acyl-CoA | intracellular | 2.3.1.51 | EFER_2964 or MetaCyc_GJJM_2973_MONOMER or MetaCyc_GJJM_3463_MONOMER | -
acyl-CoA:sn-glycerol-3-phosphate 1-O-acyltransferase | CoA + 1-acyl-sn-glycerol 3-phosphate ⇌ acyl-CoA + sn-glycerol 3-phosphate(2-) | intracellular | 2.3.1.15 | EFER_1837 or EFER_3004 or EFER_4132 or MetaCyc_GJJM_1832_MONOMER or MetaCyc_GJJM_3015_MONOMER or MetaCyc_GJJM_4122_MONOMER | -
sn-Glycero-3-phosphoethanolamine glycerophosphohydrolase | H2O + sn-glycero-3-phosphoethanolamine zwitterion ⇌ H(+) + ethanolamine + sn-glycerol 3-phosphate(2-) | intracellular | 3.1.4.2, 3.1.4.46 | EFER_0927 or EFER_3421 | -
ethanolamine ammonia-lyase (acetaldehyde-forming) | NH4(+) + acetaldehyde ⇌ ethanolamine | intracellular | 4.3.1.7 | EFER_0728 or EFER_0729 or EFER_0730 or MetaCyc_GJJM_722_MONOMER or MetaCyc_GJJM_723_MONOMER | -
L-1-phosphatidylethanolamine:L-serine phosphatidyltransferase | ethanolamine + 3-sn-phosphatidyl-L-serine ⇌ sn-glycero-3-phosphoethanolamine zwitterion + L-serine | intracellular | 2.7.8.29 | EFER_4214 | -
Phosphatidylethanolamine 2-acylhydrolase | H2O + sn-glycero-3-phosphoethanolamine zwitterion ⇌ H(+) + fatty acid anion + 1-acyl-sn-glycero-3-phosphoethanolamine | intracellular | 3.1.1.4 | EFER_3681 | -
Phosphatidylcholine 1-acylhydrolase | H(+) + 2-acylglycerophosphocholine + fatty acid anion ⇌ H(+) + a 1,2-diacyl-sn-glycero-3-phosphocholine + H2O | intracellular | 3.1.1.32 | EFER_3681 or MetaCyc_GJJM_3687_MONOMER | -
Phosphatidylcholine 2-acylhydrolase | H(+) + fatty acid anion + 1-acylglycerophosphocholine ⇌ H(+) + a 1,2-diacyl-sn-glycero-3-phosphocholine + H2O | intracellular | 3.1.1.4 | EFER_3681 | -
Phosphatidylserine 1-acylhydrolase | H2O + 3-sn-phosphatidyl-L-serine ⇌ 2-acyl-sn-glycero-3-phosphoserine + fatty acid anion | intracellular | 3.1.1.32 | EFER_3681 | -
Phosphatidylethanolamine 1-acylhydrolase | H2O + sn-glycero-3-phosphoethanolamine zwitterion ⇌ H(+) + fatty acid anion + 2-acyl-sn-glycero-3-phosphoethanolamine | intracellular | 3.1.1.32 | EFER_3681 or MetaCyc_GJJM_3687_MONOMER | -
1-Acyl-sn-glycero-3-phosphoethanolamine aldehydohydrolase | H2O + 1-acyl-sn-glycero-3-phosphoethanolamine ⇌ H(+) + sn-glycero-3-phosphoethanolamine zwitterion + fatty acid anion | intracellular | 3.1.1.5 | EFER_3675 | -
L-2-Lysophosphatidylethanolamine aldehydohydrolase | H2O + 2-acyl-sn-glycero-3-phosphoethanolamine ⇌ sn-glycero-3-phosphoethanolamine zwitterion + fatty acid anion | intracellular | 3.1.1.5 | EFER_3675 | -
R02744 | H2O + 2-acylglycerophosphocholine ⇌ H(+) + L-alpha-glycerophosphocholine + fatty acid anion | intracellular | 3.1.1.5 | EFER_3675 or MetaCyc_GJJM_3681_MONOMER | -
1-Acyl-sn-glycero-3-phosphocholine acylhydrolase | H2O + 1-acylglycerophosphocholine ⇌ L-alpha-glycerophosphocholine + fatty acid anion | intracellular | 3.1.1.4, 3.1.1.5 | EFER_3675 | -
sn-Glycero-3-phosphocholine glycerophosphohydrolase | H2O + L-alpha-glycerophosphocholine ⇌ H(+) + sn-glycerol 3-phosphate(2-) + choline | intracellular | 3.1.4.2, 3.1.4.46 | EFER_0927 or EFER_3421 | -
sn-Glycerol-3-phosphate:NAD+ 2-oxidoreductase | H(+) + NADH(2-) + glycerone phosphate ⇌ sn-glycerol 3-phosphate(2-) + NAD(+) | intracellular | 1.1.1.261, 1.1.1.8, 1.1.1.94 | EFER_3602 | -
sn-Glycerol-3-phosphate:NADP+ 2-oxidoreductase | H(+) + NADPH + glycerone phosphate ⇌ NADP(+) + sn-glycerol 3-phosphate(2-) | intracellular | 1.1.1.261, 1.1.1.94 | EFER_3602 or MetaCyc_GJJM_330_MONOMER or MetaCyc_GJJM_3611_MONOMER | -
sn-Glycerol-3-phosphate:(acceptor) 2-oxidoreductase | H(+) + sn-glycerol 3-phosphate(2-) + FAD ⇌ H(+) + FADH2 + glycerone phosphate | intracellular | 1.1.5.3, 1.1.99.5 | EFER_0337 or EFER_0923 or EFER_0924 or EFER_0925 or EFER_3394 | -
Phosphatidylglycerophosphate phosphohydrolase | H2O + 3-(3-sn-phosphatidyl)-sn-glycerol 1-phosphate ⇌ sn-glycerol 3-phosphate(2-) + phosphate | intracellular | 3.1.3.27 | EFER_1676 or EFER_2607 or MetaCyc_GJJM_1668_MONOMER or MetaCyc_GJJM_2610_MONOMER | -
CDP-diacylglycerol:sn-glycerol-3-phosphate 3-phosphatidyltransferase | H(+) + CMP + 3-(3-sn-phosphatidyl)-sn-glycerol 1-phosphate ⇌ a CDP-diacylglycerol + sn-glycerol 3-phosphate(2-) | intracellular | 2.7.8.5 | EFER_1182 or MetaCyc_GJJM_1174_MONOMER | -
CDP-diacylglycerol phosphatidylhydrolase | H2O + a CDP-diacylglycerol ⇌ 2 H(+) + a 1,2-diacylglycerol-3-phosphate + CMP | intracellular | 3.6.1.26 | EFER_3855 or MetaCyc_GJJM_3853_MONOMER | -
ATP:1,2-diacylglycerol 3-phosphotransferase | H(+) + a 1,2-diacylglycerol-3-phosphate + ADP ⇌ ATP + 1,2-diacyl-sn-glycerol | intracellular | 2.7.1.107 | EFER_4133 or MetaCyc_GJJM_4123_MONOMER | -
1,2-diacyl-sn-glycerol 3-phosphate phosphohydrolase | 1,2-diacyl-sn-glycerol + phosphate ⇌ a 1,2-diacylglycerol-3-phosphate + H2O | intracellular | 3.1.3.4, 3.1.3.81 | EFER_4133 | -
CTP:1,2-diacyl-sn-glycerol 3-phosphotransferase | H(+) + a 1,2-diacylglycerol-3-phosphate + CDP ⇌ 1,2-diacyl-sn-glycerol + CTP(3-) | intracellular | 2.7.1.174 | EFER_4133 | -
CDP-diacylglycerol:phosphatidylglycerol 3-phosphatidyltransferase | H(+) + CMP + a cardiolipin ⇌ a CDP-diacylglycerol + sn-glycerol 3-phosphate(2-) | intracellular | 2.7.8.-, 2.7.8.5 | EFER_1705 or EFER_2319 or MetaCyc_GJJM_1698_MONOMER | -
R07390 | alditol + a cardiolipin ⇌ 2 sn-glycerol 3-phosphate(2-) | intracellular | 2.7.8.- | EFER_1705 or EFER_2319 or MetaCyc_GJJM_1698_MONOMER or MetaCyc_GJJM_2312_MONOMER | -
Phsophatidyl-L-serine carboxy-lyase | H(+) + 3-sn-phosphatidyl-L-serine ⇌ CO(2) + sn-glycero-3-phosphoethanolamine zwitterion | intracellular | 4.1.1.65 | EFER_4214 or MetaCyc_GJJM_4205_MONOMER | -
2-Acyl-sn-glycero-3-phosphoethanolamine O-acyltransferase | 2-acyl-sn-glycero-3-phosphoethanolamine + acyl-[acyl-carrier protein] ⇌ sn-glycero-3-phosphoethanolamine zwitterion + holo-[acyl-carrier protein] | intracellular | 2.3.1.40 | EFER_2770 or MetaCyc_GJJM_2774_MONOMER | -

Genes: EFER_0488, MetaCyc_GJJM_481_MONOMER, EFER_2964, MetaCyc_GJJM_2973_MONOMER, MetaCyc_GJJM_3463_MONOMER, EFER_1837, EFER_3004, EFER_4132, MetaCyc_GJJM_1832_MONOMER, MetaCyc_GJJM_3015_MONOMER, MetaCyc_GJJM_4122_MONOMER, EFER_4133, MetaCyc_GJJM_4123_MONOMER, EFER_3681, MetaCyc_GJJM_3687_MONOMER, EFER_0927, EFER_3421, EFER_3602, MetaCyc_GJJM_330_MONOMER, MetaCyc_GJJM_3611_MONOMER, EFER_0337, EFER_0923, EFER_0924, EFER_0925, EFER_3394, EFER_0728, EFER_0729, EFER_0730, MetaCyc_GJJM_722_MONOMER, MetaCyc_GJJM_723_MONOMER, EFER_1676, EFER_2607, MetaCyc_GJJM_1668_MONOMER, MetaCyc_GJJM_2610_MONOMER, EFER_3675, EFER_0197, EFER_1592, MetaCyc_GJJM_197_MONOMER, MetaCyc_GJJM_3681_MONOMER, EFER_4214, MetaCyc_GJJM_4205_MONOMER, EFER_2770, MetaCyc_GJJM_2774_MONOMER, EFER_3855, MetaCyc_GJJM_3853_MONOMER, EFER_1182, MetaCyc_GJJM_1174_MONOMER, EFER_1705, EFER_2319, MetaCyc_GJJM_1698_MONOMER, MetaCyc_GJJM_2312_MONOMER